Vitamin B6 metabolism in Escherichia coli 2872000
Subsystem of AGORA2 Escherichia coli 2872000, a genome-scale metabolic model of Escherichia coli 2872000, version 2.01. It holds 15 reactions and 20 genes.

reaction | equation | compartment | EC | gene rule | PMID
Erythrose 4-phosphate dehydrogenase | D-Erythrose 4-phosphate + H2O + NAD+ ⇌ 4-Phospho-D-erythronate + 2 H+ + NADH | cytosol | 1.2.1.72 | 1116033.3.1629.peg | -
Erythronate 4-phosphate (4per) dehydrogenase | 4-Phospho-D-erythronate + NAD+ ⇌ H+ + NADH + 2-Oxo-3-hydroxy-4-phosphobutanoate | cytosol | 1.1.1.290 | 1116033.3.2708_3.peg or 1116033.3.3335_4.peg | -
O-Phospho-4-hydroxy-L-threonine:2-oxoglutarate aminotransferase | L-glutamate + 2-Oxo-3-hydroxy-4-phosphobutanoate ⇌ 2-Oxoglutarate + O-Phospho-4-hydroxy-L-threonine | cytosol | 2.6.1.52 | 1116033.3.1080.peg | -
4-Hydroxy-L-threonine synthase | H2O + O-Phospho-4-hydroxy-L-threonine → 4-Hydroxy-L-threonine + phosphate | cytosol | 4.2.3.1 | EC2872000_RS25480 or WP_001705686.1 | -
NAD-dependent threonine 4-phosphate dehydrogenase | NAD+ + O-Phospho-4-hydroxy-L-threonine ⇌ 2-Amino-3-oxo-4-phosphonooxybutyrate + H+ + NADH | cytosol | 1.1.1.262 | 1116033.3.40_6.peg | -
4-hydroxythreonine-4-phosphate dehydrogenase | 2-Amino-3-oxo-4-phosphonooxybutyrate + H+ → 3-Amino-2-oxopropyl phosphate + CO2 | cytosol | 1.1.1.262 | WP_000241259.1 or EC2872000_RS00215 | -
pyridoxine 5-phosphate synthase | 3-Amino-2-oxopropyl phosphate + 1-deoxy-D-xylulose 5-phosphate → 2 H2O + H+ + Pyridoxine 5-phosphate + phosphate | cytosol | 2.6.99.2 | 1116033.3.2963.peg | -
Pyridoxine 5-Phosphate Oxidase | O2 + Pyridoxine 5-phosphate → Hydrogen peroxide + Pyridoxal 5-phosphate | cytosol | 1.4.3.5 | 1116033.3.1889.peg | -
Pyridoxal 5-Phosphate Phosphatase | H2O + Pyridoxal 5-phosphate → phosphate + Pyridoxal | cytosol | 3.1.3.74 | 1116033.3.848_16.peg | -
Pyridoxal Kinase | ATP + Pyridoxal → ADP + H+ + Pyridoxal 5-phosphate | cytosol | 2.7.1.35 | 1116033.3.1887_11.peg or 1116033.3.2809_11.peg | -
pyridoxine 5-phosphate oxidase (anaerboic | NAD+ + Pyridoxine 5-phosphate → H+ + NADH + Pyridoxal 5-phosphate | cytosol | 1.4.3.5 | - | -
4-(phosphonooxy)threonine:NAD oxidoreductase | NAD+ + O-Phospho-4-hydroxy-L-threonine ⇌ 3-Amino-2-oxopropyl phosphate + CO2 + NADH | cytosol | - | WP_000241259.1 or EC2872000_RS00215 | -
Pyridoxamine Kinase | ATP + Pyridoxamine → ADP + H+ + Pyridoxamine 5-phosphate | cytosol | 2.7.1.35 | (EC2872000_RS09645 or WP_000789751.1 or EC2872000_RS14260) or (EC2872000_RS25475 or WP_000241660.1) | -
Pyridoxamine 5-Phosphate Oxidase | H2O + O2 + Pyridoxamine 5-phosphate → Hydrogen peroxide + Ammonium + Pyridoxal 5-phosphate | cytosol | 1.4.3.5 | EC2872000_RS09655 | -
Pyridoxine Kinase | ATP + Pyridoxine → ADP + H+ + Pyridoxine 5-phosphate | cytosol | 2.7.1.35 | (EC2872000_RS14260 or EC2872000_RS09645 or WP_000789751.1) or (WP_000241660.1 or EC2872000_RS25475) | -